A KEGG organism pathway
Organism: Geobacillus sp. Y412MC52 (Prokaryotes > Bacteria > Bacilli > Geobacillus) (part 2 of 2)
Genes are placed on KEGG's reference pathway by orthology. The organism may not use every step.

Reaction sequence 15
6. Cobalt-precorrin 4 => Cobalt-precorrin 5A. Cobalt-precorrin 4 + S-Adenosyl-L-methionine <=> Cobalt-precorrin 5A + S-Adenosyl-L-homocysteine (R05810, EC 2.1.1.271). Catalysed by precorrin-4/cobalt-precorrin-4 C11-methyltransferase: GYMC52_1741.
7. Cobalt-precorrin 5A => Cobalt-precorrin 5B. Cobalt-precorrin 5A + H2O <=> Cobalt-precorrin 5B + Acetaldehyde (R07772, EC 3.7.1.12). Catalysed by cobalt-precorrin 5A hydrolase: GYMC52_1740.
8. Cobalt-precorrin 5B => Cobalt-precorrin 6. Cobalt-precorrin 5B + S-Adenosyl-L-methionine <=> Cobalt-precorrin 6 + S-Adenosyl-L-homocysteine (R07773, EC 2.1.1.195). Catalysed by cobalt-precorrin-5B (C1)-methyltransferase: GYMC52_1744.
9. Cobalt-precorrin 6 => Cobalt-dihydro-precorrin 6. Cobalt-precorrin 6 + NADH + H+ <=> Cobalt-dihydro-precorrin 6 + NAD+ (R05812, EC 1.3.1.106). Catalysed by precorrin-6A/cobalt-precorrin-6A reductase: GYMC52_1746.
10. Cobalt-dihydro-precorrin 6 => Cobalt-precorrin 7. Cobalt-dihydro-precorrin 6 + S-Adenosyl-L-methionine <=> Cobalt-precorrin 7 + S-Adenosyl-L-homocysteine + CO2 (R07774, EC 2.1.1.196). Catalysed by precorrin-6B C5,15-methyltransferase / cobalt-precorrin-6B C5,C15-methyltransferase: GYMC52_1743.
11. Cobalt-precorrin 7 => Cobalt-precorrin 8. Cobalt-precorrin 7 + S-Adenosyl-L-methionine <=> Cobalt-precorrin 8 + S-Adenosyl-L-homocysteine (R07775, EC 2.1.1.289). Catalysed by precorrin-6B C5,15-methyltransferase / cobalt-precorrin-6B C5,C15-methyltransferase: GYMC52_1743.
12. Cobalt-precorrin 8 <=> Cobyrinate (R05814, EC 5.4.99.60). Catalysed by precorrin-8X/cobalt-precorrin-8 methylmutase: GYMC52_1745.
13. Cobyrinate => Cob(II)yrinate a,c diamide. Cobyrinate + 2 L-Glutamine + 2 ATP + 2 H2O <=> Cob(II)yrinate a,c diamide + 2 L-Glutamate + 2 ADP + 2 Orthophosphate (R05815, EC 6.3.5.11). Catalysed by cobyrinic acid a,c-diamide synthase: GYMC52_1739.

Reaction sequence 16
1. L-Glutamate => L-Glutamyl-tRNA(Glu). tRNA(Glu) + L-Glutamate + ATP <=> L-Glutamyl-tRNA(Glu) + Diphosphate + AMP (R05578, EC 6.1.1.24). Catalysed by nondiscriminating glutamyl-tRNA synthetase: GYMC52_0085.
2. L-Glutamyl-tRNA(Glu) => (S)-4-Amino-5-oxopentanoate. Reaction R04109 (GYMC52_2683), as in step 1 of reaction sequence 4.
3. (S)-4-Amino-5-oxopentanoate => 5-Aminolevulinate. Reaction R02272 (GYMC52_0477, GYMC52_2678), as in step 2 of reaction sequence 4.
4. 5-Aminolevulinate => Porphobilinogen. Reaction R00036 (GYMC52_2679), as in step 3 of reaction sequence 4.
5. Porphobilinogen => Hydroxymethylbilane. Reaction R00084 (GYMC52_2681), as in step 4 of reaction sequence 4.
6. Hydroxymethylbilane => Uroporphyrinogen III. Reaction R03165 (GYMC52_1771, GYMC52_2680), as in step 5 of reaction sequence 4.
7. Uroporphyrinogen III => Coproporphyrinogen III. Reaction R03197 (GYMC52_0588), as in step 6 of reaction sequence 4.
8. Coproporphyrinogen III => Protoporphyrinogen IX. Coproporphyrinogen III + 2 S-Adenosyl-L-methionine <=> Protoporphyrinogen IX + 2 CO2 + 2 L-Methionine + 2 5'-Deoxyadenosine (R06895, EC 1.3.98.3). Catalysed by oxygen-independent coproporphyrinogen III oxidase: GYMC52_0567, GYMC52_2541.
9. Protoporphyrinogen IX => Protoporphyrin. Protoporphyrinogen IX + 3 Oxygen <=> Protoporphyrin + 3 Hydrogen peroxide (R03222, EC 1.3.3.4). Catalysed by protoporphyrinogen/coproporphyrinogen III oxidase: GYMC52_0590.
10. Protoporphyrin => Heme. Protoporphyrin + Fe2+ <=> Heme + 2 H+ (R00310, EC 4.98.1.1). Catalysed by protoporphyrin/coproporphyrin ferrochelatase: GYMC52_0589.

Reaction sequence 17 (genes listed for only part of it)
1. Malonyl-[acyl-carrier protein] => Malonyl-[acp] methyl ester. Reaction R09543. No gene is listed for this step.
2. Malonyl-[acp] methyl ester => 3-Ketoglutaryl-[acp] methyl ester. Malonyl-[acp] methyl ester + Malonyl-[acyl-carrier protein] <=> 3-Ketoglutaryl-[acp] methyl ester + CO2 + Acyl-carrier protein (R10115, EC 2.3.1.179). Catalysed by 3-oxoacyl-[acyl-carrier-protein] synthase II: GYMC52_0730.
3. 3-Ketoglutaryl-[acp] methyl ester => 3-Hydroxyglutaryl-[acp] methyl ester. 3-Ketoglutaryl-[acp] methyl ester + NADPH + H+ <=> 3-Hydroxyglutaryl-[acp] methyl ester + NADP+ (R10116, EC 1.1.1.100). Catalysed by 3-oxoacyl-[acyl-carrier protein] reductase: GYMC52_0926, GYMC52_1095, GYMC52_1198, GYMC52_1623, GYMC52_2788, GYMC52_2814.
4. 3-Hydroxyglutaryl-[acp] methyl ester => Enoylglutaryl-[acp] methyl ester. 3-Hydroxyglutaryl-[acp] methyl ester <=> Enoylglutaryl-[acp] methyl ester + H2O (R10117, EC 4.2.1.59). Catalysed by 3-hydroxyacyl-[acyl-carrier-protein] dehydratase: GYMC52_3420.
5. Enoylglutaryl-[acp] methyl ester => Glutaryl-[acp] methyl ester. Enoylglutaryl-[acp] methyl ester + NADPH + H+ <=> Glutaryl-[acp] methyl ester + NADP+ (R10118, EC 1.3.1.10). Catalysed by enoyl-[acyl-carrier protein] reductase I: GYMC52_0760.
6. Glutaryl-[acp] methyl ester => 3-Ketopimeloyl-[acp] methyl ester. Glutaryl-[acp] methyl ester + Malonyl-[acyl-carrier protein] <=> 3-Ketopimeloyl-[acp] methyl ester + CO2 + Acyl-carrier protein (R10119, EC 2.3.1.179). Catalysed by 3-oxoacyl-[acyl-carrier-protein] synthase II: GYMC52_0730.
7. 3-Ketopimeloyl-[acp] methyl ester => 3-Hydroxypimeloyl-[acp] methyl ester. 3-Ketopimeloyl-[acp] methyl ester + NADPH + H+ <=> 3-Hydroxypimeloyl-[acp] methyl ester + NADP+ (R10120, EC 1.1.1.100). Catalysed by 3-oxoacyl-[acyl-carrier protein] reductase: GYMC52_0926, GYMC52_1095, GYMC52_1198, GYMC52_1623, GYMC52_2788, GYMC52_2814.
8. 3-Hydroxypimeloyl-[acp] methyl ester => Enoylpimeloyl-[acp] methyl ester. 3-Hydroxypimeloyl-[acp] methyl ester <=> Enoylpimeloyl-[acp] methyl ester + H2O (R10121, EC 4.2.1.59). Catalysed by 3-hydroxyacyl-[acyl-carrier-protein] dehydratase: GYMC52_3420.
9. Enoylpimeloyl-[acp] methyl ester => Pimeloyl-[acyl-carrier protein] methyl ester. Enoylpimeloyl-[acp] methyl ester + NADPH + H+ <=> Pimeloyl-[acyl-carrier protein] methyl ester + NADP+ (R10122, EC 1.3.1.10). Catalysed by enoyl-[acyl-carrier protein] reductase I: GYMC52_0760.
10. Pimeloyl-[acyl-carrier protein] methyl ester => Pimeloyl-[acyl-carrier protein]. Reaction R09725. No gene is listed for this step.

Reaction sequence 18 (genes listed for only part of it)
1. Sulfur-carrier protein => Adenylyl-[sulfur-carrier protein]. Sulfur-carrier protein + ATP <=> Adenylyl-[sulfur-carrier protein] + Diphosphate (R07459, EC 2.7.7.73). Catalysed by sulfur carrier protein ThiS adenylyltransferase: GYMC52_0539.
2. Adenylyl-[sulfur-carrier protein] => Thiocarboxy-[sulfur-carrier protein]. [Enzyme]-S-sulfanylcysteine + Adenylyl-[sulfur-carrier protein] + Reduced acceptor <=> AMP + Thiocarboxy-[sulfur-carrier protein] + [Enzyme]-cysteine + Acceptor (R07461, EC 2.8.1.4). Catalysed by tRNA uracil 4-sulfurtransferase: GYMC52_2831.
3. New starting compound: Glycine => Iminoglycine. Glycine + Oxygen <=> Iminoglycine + Hydrogen peroxide (R07463, EC 1.4.3.19). Catalysed by glycine oxidase: GYMC52_0536.
4. 1-Deoxy-D-xylulose 5-phosphate + Iminoglycine + Thiocarboxy-[sulfur-carrier protein] => 2-[(2R,5Z)-2-Carboxy-4-methylthiazol-5(2H)-ylidene]ethyl phosphate. 1-Deoxy-D-xylulose 5-phosphate + Iminoglycine + Thiocarboxy-[sulfur-carrier protein] <=> 2-[(2R,5Z)-2-Carboxy-4-methylthiazol-5(2H)-ylidene]ethyl phosphate + Sulfur-carrier protein + 2 H2O (R10247, EC 2.8.1.10). Catalysed by thiazole synthase: GYMC52_0538.
5. 2-[(2R,5Z)-2-Carboxy-4-methylthiazol-5(2H)-ylidene]ethyl phosphate <=> 2-(2-Carboxy-4-methylthiazol-5-yl)ethyl phosphate (R09977, EC 5.3.99.10). Catalysed by thiazole tautomerase (transcriptional regulator TenI): GYMC52_0535.
6. New starting compound: Aminoimidazole ribotide => 4-Amino-2-methyl-5-(phosphooxymethyl)pyrimidine. Aminoimidazole ribotide + S-Adenosyl-L-methionine <=> 4-Amino-2-methyl-5-(phosphooxymethyl)pyrimidine + 5'-Deoxyadenosine + L-Methionine + Formate + CO (R03472, EC 4.1.99.17). Catalysed by phosphomethylpyrimidine synthase: GYMC52_0371.
7. 4-Amino-2-methyl-5-(phosphooxymethyl)pyrimidine => 4-Amino-5-hydroxymethyl-2-methylpyrimidine diphosphate. ATP + 4-Amino-2-methyl-5-(phosphooxymethyl)pyrimidine <=> ADP + 4-Amino-5-hydroxymethyl-2-methylpyrimidine diphosphate (R04509, EC 2.7.4.7). Catalysed by hydroxymethylpyrimidine/phosphomethylpyrimidine kinase: GYMC52_1473.
8. 4-Amino-5-hydroxymethyl-2-methylpyrimidine diphosphate + 2-(2-Carboxy-4-methylthiazol-5-yl)ethyl phosphate => Thiamin monophosphate. 4-Amino-5-hydroxymethyl-2-methylpyrimidine diphosphate + 2-(2-Carboxy-4-methylthiazol-5-yl)ethyl phosphate <=> Thiamin monophosphate + Diphosphate + CO2 (R10712, EC 2.5.1.3). Catalysed by thiamine-phosphate pyrophosphorylase: GYMC52_1474.
9. Thiamin monophosphate => Thiamin diphosphate. Reaction R00617. No gene is listed for this step.

Reaction sequence 19 (genes listed for only part of it)
1. Uroporphyrinogen III => Precorrin 2. Reaction R03194 (GYMC52_0411, GYMC52_1735), as in step 6 of reaction sequence 5.
2. Precorrin 2 => Precorrin 3A. S-Adenosyl-L-methionine + Precorrin 2 <=> S-Adenosyl-L-homocysteine + Precorrin 3A + H+ (R03948, EC 2.1.1.130). Catalysed by precorrin-2/cobalt-factor-2 C20-methyltransferase: GYMC52_1742.
3. Precorrin 3A => Precorrin 3B. Reaction R05217. No gene is listed for this step.
4. Precorrin 3B => Precorrin 4. Reaction R05180. No gene is listed for this step.
5. Precorrin 4 => Precorrin 5. S-Adenosyl-L-methionine + Precorrin 4 <=> S-Adenosyl-L-homocysteine + Precorrin 5 (R05181, EC 2.1.1.133). Catalysed by precorrin-4/cobalt-precorrin-4 C11-methyltransferase: GYMC52_1741.
6. Precorrin 5 => Precorrin 6X. Reaction R05219. No gene is listed for this step.
7. Precorrin 6X => Precorrin 6Y. Precorrin 6Y + NADP+ <=> Precorrin 6X + NADPH + H+ (R05150, EC 1.3.1.54). Catalysed by precorrin-6A/cobalt-precorrin-6A reductase: GYMC52_1746.
8. Precorrin 6Y => Precorrin 8X. 2 S-Adenosyl-L-methionine + Precorrin 6Y <=> 2 S-Adenosyl-L-homocysteine + Precorrin 8X + CO2 (R05149, EC 2.1.1.132). Catalysed by precorrin-6B C5,15-methyltransferase / cobalt-precorrin-6B C5,C15-methyltransferase: GYMC52_1743.
9. Precorrin 8X <=> Hydrogenobyrinate (R05177, EC 5.4.99.61). Catalysed by precorrin-8X/cobalt-precorrin-8 methylmutase: GYMC52_1745.
10. Hydrogenobyrinate => Hydrogenobyrinate a,c diamide. Hydrogenobyrinate + 2 L-Glutamine + 2 ATP + 2 H2O <=> Hydrogenobyrinate a,c diamide + 2 Orthophosphate + 2 L-Glutamate + 2 ADP (R05224, EC 6.3.5.9). Catalysed by cobyrinic acid a,c-diamide synthase: GYMC52_1739.
11. Hydrogenobyrinate a,c diamide => Cob(II)yrinate a,c diamide. Reaction R05227. No gene is listed for this step.

Reaction sequence 20
1. L-Glutamine => Carbamoyl phosphate. 2 ATP + L-Glutamine + HCO3- + H2O <=> 2 ADP + Orthophosphate + L-Glutamate + Carbamoyl phosphate (R00575, EC 6.3.5.5). Catalysed by carbamoyl-phosphate synthase large subunit: GYMC52_0722, GYMC52_1044, GYMC52_3241; carbamoyl-phosphate synthase small subunit: GYMC52_0721, GYMC52_1043.
2. Carbamoyl phosphate => N-Carbamoyl-L-aspartate. Carbamoyl phosphate + L-Aspartate <=> Orthophosphate + N-Carbamoyl-L-aspartate (R01397, EC 2.1.3.2). Catalysed by aspartate carbamoyltransferase catalytic subunit: GYMC52_1041.
3. N-Carbamoyl-L-aspartate => (S)-Dihydroorotate. (S)-Dihydroorotate + H2O <=> N-Carbamoyl-L-aspartate (R01993, EC 3.5.2.3). Catalysed by dihydroorotase: GYMC52_1042.
4. (S)-Dihydroorotate => Orotate. (S)-Dihydroorotate + NAD+ <=> Orotate + H+ + NADH (R01869, EC 1.3.1.14). Catalysed by dihydroorotate dehydrogenase electron transfer subunit: GYMC52_1045; dihydroorotate dehydrogenase (NAD+) catalytic subunit: GYMC52_1046.
5. Orotate + 5-Phospho-alpha-D-ribose 1-diphosphate => Orotidine 5'-phosphate. Orotidine 5'-phosphate + Diphosphate <=> Orotate + 5-Phospho-alpha-D-ribose 1-diphosphate (R01870, EC 2.4.2.10). Catalysed by orotate phosphoribosyltransferase: GYMC52_1048.
6. Orotidine 5'-phosphate => UMP. Orotidine 5'-phosphate <=> UMP + CO2 (R00965, EC 4.1.1.23). Catalysed by orotidine-5'-phosphate decarboxylase: GYMC52_1047.

Reaction sequence 21 (genes listed for only part of it)
1. Tetrahydrofolate => 5,10-Methylenetetrahydrofolate. 5,10-Methylenetetrahydrofolate + Glycine + H2O <=> Tetrahydrofolate + L-Serine (R00945, EC 2.1.2.1). Catalysed by glycine hydroxymethyltransferase: GYMC52_3456.
2. 5,10-Methylenetetrahydrofolate <=> 5,10-Methenyltetrahydrofolate. 5,10-Methylenetetrahydrofolate + NADP+ <=> 5,10-Methenyltetrahydrofolate + NADPH (R01220, EC 1.5.1.5). Catalysed by methylenetetrahydrofolate dehydrogenase (NADP+) / methenyltetrahydrofolate cyclohydrolase: GYMC52_2418.
3. 5,10-Methenyltetrahydrofolate <=> 10-Formyltetrahydrofolate. 5,10-Methenyltetrahydrofolate + H2O <=> 10-Formyltetrahydrofolate + H+ (R01655, EC 3.5.4.9). Catalysed by methylenetetrahydrofolate dehydrogenase (NADP+) / methenyltetrahydrofolate cyclohydrolase: GYMC52_2418.
4. 10-Formyltetrahydrofolate => Tetrahydrofolate. Reaction R00943. No gene is listed for this step.

Further reactions
  2-Methoxy-6-all-trans-polyprenyl-1,4-benzoquinol => 5-Methoxy-2-methyl-3-(all-trans-polyprenyl)benzene-1,4-diol. S-Adenosyl-L-methionine + 2-Methoxy-6-all-trans-polyprenyl-1,4-benzoquinol <=> S-Adenosyl-L-homocysteine + 5-Methoxy-2-methyl-3-(all-trans-polyprenyl)benzene-1,4-diol (R09737, EC 2.1.1.201). Catalysed by demethylmenaquinone methyltransferase / 2-methoxy-6-polyprenyl-1,4-benzoquinol methylase: GYMC52_2193.
  L-Formylkynurenine => L-Kynurenine. L-Formylkynurenine + H2O <=> Formate + L-Kynurenine (R01959, EC 3.5.1.9). Catalysed by arylformamidase: GYMC52_2315.
  D-Fructose 6-phosphate => D-Mannose 6-phosphate. D-Mannose 6-phosphate <=> D-Fructose 6-phosphate (R00772, EC 5.3.1.8). Catalysed by mannose-6-phosphate isomerase: GYMC52_3561.
  D-Mannose 1-phosphate => GDP-mannose. GTP + D-Mannose 1-phosphate <=> Diphosphate + GDP-mannose (R00885, EC 2.7.7.13). Catalysed by mannose-1-phosphate guanylyltransferase: GYMC52_0361.
  D-Glucose 1-phosphate => UDP-glucose. UTP + D-Glucose 1-phosphate <=> Diphosphate + UDP-glucose (R00289, EC 2.7.7.9). Catalysed by UTP--glucose-1-phosphate uridylyltransferase: GYMC52_3391, GYMC52_3410.
  UDP-glucose => UDP-glucuronate. UDP-glucose + H2O + 2 NAD+ <=> UDP-glucuronate + 2 NADH + 2 H+ (R00286, EC 1.1.1.22). Catalysed by UDPglucose 6-dehydrogenase: GYMC52_0766, GYMC52_3375.
  2-Oxo-3-hydroxy-4-phosphobutanoate <=> O-Phospho-4-hydroxy-L-threonine. O-Phospho-4-hydroxy-L-threonine + 2-Oxoglutarate <=> 2-Oxo-3-hydroxy-4-phosphobutanoate + L-Glutamate (R05085, EC 2.6.1.52). Catalysed by phosphoserine aminotransferase: GYMC52_0577.
  Thiamin monophosphate => Thiamine. Thiamin monophosphate + H2O <=> Thiamine + Orthophosphate (R02135, EC 3.1.3.1). Catalysed by alkaline phosphatase: GYMC52_2736.
  Thiamine => Thiamin diphosphate. ATP + Thiamine <=> AMP + Thiamin diphosphate (R00619, EC 2.7.6.2). Catalysed by thiamine pyrophosphokinase: GYMC52_1083.
  (2R)-O-Phospho-3-sulfolactate => (2R)-3-Sulfolactate. (2R)-O-Phospho-3-sulfolactate + H2O <=> (2R)-3-Sulfolactate + Orthophosphate (R05789, EC 3.1.3.71). Catalysed by 2-phosphosulfolactate phosphatase: GYMC52_0933.
  3-Aminopropanal => beta-Alanine. 3-Aminopropanal + NAD+ + H2O <=> beta-Alanine + NADH + H+ (R00904, EC 1.2.1.3). Catalysed by aldehyde dehydrogenase (NAD+): GYMC52_0176, GYMC52_1435, GYMC52_1992.
  8-Amino-7-(carboxyamino)nonanoate => Dethiobiotin. 8-Amino-7-(carboxyamino)nonanoate + ATP <=> Dethiobiotin + ADP + Orthophosphate (R12934, EC 6.3.3.3). Catalysed by dethiobiotin synthetase: GYMC52_3123.
  [Lipoyl-carrier protein E2]-N6-octanoyl-L-lysine => Enzyme N6-(dihydrolipoyl)lysine. [Lipoyl-carrier protein E2]-N6-octanoyl-L-lysine + [Fe-S] cluster scaffold protein carrying a [4Fe-4S]2+ cluster + 2 S-Adenosyl-L-methionine + 2 Reduced [2Fe-2S] ferredoxin + 8 H+ <=> Enzyme N6-(dihydrolipoyl)lysine + [Fe-S] cluster scaffold protein + 2 Hydrogen sulfide + 4 Fe2+ + 2 L-Methionine + 2 5'-Deoxyadenosine + 2 Oxidized [2Fe-2S] ferredoxin (R12423, EC 2.8.1.8). Catalysed by lipoyl synthase: GYMC52_3074.
  Fe-coproporphyrin III => Heme. Fe-coproporphyrin III + 2 S-Adenosyl-L-methionine <=> Heme + 2 CO2 + 2 5'-Deoxyadenosine + 2 L-Methionine (R12002, EC 1.3.98.6). Catalysed by AdoMet-dependent heme synthase: GYMC52_0696.
  D-Ribose 5-phosphate + D-Glyceraldehyde 3-phosphate + L-Glutamine => Pyridoxal phosphate. D-Ribose 5-phosphate + D-Glyceraldehyde 3-phosphate + L-Glutamine <=> Pyridoxal phosphate + L-Glutamate + 3 H2O + Orthophosphate (R10089, EC 4.3.3.6). Catalysed by pyridoxal 5'-phosphate synthase pdxS subunit: GYMC52_0012; pyridoxal 5'-phosphate synthase pdxT subunit: GYMC52_0013.
  4-Amino-4-deoxychorismate => 4-Aminobenzoate. 4-Amino-4-deoxychorismate <=> 4-Aminobenzoate + Pyruvate (R05553, EC 4.1.3.38). Catalysed by 4-amino-4-deoxychorismate lyase: GYMC52_0068.
  Heme => Heme O. Heme + H2O + trans,trans-Farnesyl diphosphate <=> Heme O + Diphosphate (R07411, EC 2.5.1.141). Catalysed by heme o synthase: GYMC52_0981.
  Heme O => Heme A. Heme O + H2O + 2 Acceptor <=> Heme A + 2 Reduced acceptor (R07412, EC 1.17.99.9). Catalysed by heme a synthase: GYMC52_0980.
  GTP => 7,8-Dihydroneopterin 3'-triphosphate. GTP + H2O <=> 7,8-Dihydroneopterin 3'-triphosphate + Formate (R00424, EC 3.5.4.16). Catalysed by GTP cyclohydrolase IA: GYMC52_2196.
  7,8-Dihydroneopterin 3'-triphosphate => 6-Pyruvoyltetrahydropterin. 7,8-Dihydroneopterin 3'-triphosphate <=> 6-Pyruvoyltetrahydropterin + Triphosphate (R04286, EC 4.2.3.12). Catalysed by 6-pyruvoyltetrahydropterin/6-carboxytetrahydropterin synthase: GYMC52_0897.
  4-Methyl-5-(2-phosphooxyethyl)thiazole + 4-Amino-5-hydroxymethyl-2-methylpyrimidine diphosphate => Thiamin monophosphate. 4-Amino-5-hydroxymethyl-2-methylpyrimidine diphosphate + 4-Methyl-5-(2-phosphooxyethyl)thiazole <=> Diphosphate + Thiamin monophosphate (R03223, EC 2.5.1.3). Catalysed by thiamine-phosphate pyrophosphorylase: GYMC52_1474.
  NAD+ => NADP+. ATP + NAD+ <=> ADP + NADP+ (R00104, EC 2.7.1.23). Catalysed by NAD+ kinase: GYMC52_0755, GYMC52_2828.
  Dihydrofolate <=> Folate. Dihydrofolate + NAD+ <=> Folate + NADH + H+ (R02235, EC 1.5.1.3). Catalysed by dihydrofolate reductase: GYMC52_1719.
  Folate => Tetrahydrofolate. Tetrahydrofolate + 2 NAD+ <=> Folate + 2 NADH + 2 H+ (R00937, EC 1.5.1.3). Catalysed by dihydrofolate reductase: GYMC52_1719.
  Tetrahydrofolate <=> THF-L-glutamate. ATP + Tetrahydrofolate + L-Glutamate <=> ADP + Orthophosphate + THF-L-glutamate (R00942, EC 6.3.2.17). Catalysed by dihydrofolate synthase / folylpolyglutamate synthase: GYMC52_2673.
  Folate => Tetrahydrofolate. Tetrahydrofolate + 2 NADP+ <=> Folate + 2 NADPH + 2 H+ (R00940, EC 1.5.1.3). Catalysed by dihydrofolate reductase: GYMC52_1719.
  Dihydrofolate <=> Folate. Dihydrofolate + NADP+ <=> Folate + NADPH + H+ (R02236, EC 1.5.1.3). Catalysed by dihydrofolate reductase: GYMC52_1719.
  UDP-glucuronate <=> UDP-D-galacturonate (R01385, EC 5.1.3.6). Catalysed by UDP-glucuronate 4-epimerase: GYMC52_2718.
  Thiamine => 5-(2-Hydroxyethyl)-4-methylthiazole + 4-Amino-5-hydroxymethyl-2-methylpyrimidine. Thiamine + H2O <=> 4-Amino-5-hydroxymethyl-2-methylpyrimidine + 5-(2-Hydroxyethyl)-4-methylthiazole + H+ (R02133, EC 3.5.99.2). Catalysed by thiaminase (transcriptional activator TenA): GYMC52_0531.
  4-Amino-5-hydroxymethyl-2-methylpyrimidine => 4-Amino-2-methyl-5-(phosphooxymethyl)pyrimidine. ATP + 4-Amino-5-hydroxymethyl-2-methylpyrimidine <=> ADP + 4-Amino-2-methyl-5-(phosphooxymethyl)pyrimidine (R03471, EC 2.7.1.49). Catalysed by hydroxymethylpyrimidine/phosphomethylpyrimidine kinase: GYMC52_1473.
  5-(2-Hydroxyethyl)-4-methylthiazole => 4-Methyl-5-(2-phosphooxyethyl)thiazole. ATP + 5-(2-Hydroxyethyl)-4-methylthiazole <=> ADP + 4-Methyl-5-(2-phosphooxyethyl)thiazole (R04448, EC 2.7.1.50). Catalysed by hydroxyethylthiazole kinase: GYMC52_1472.
  Enzyme N6-(dihydrolipoyl)lysine <=> Enzyme N6-(lipoyl)lysine. Enzyme N6-(dihydrolipoyl)lysine + NAD+ <=> Enzyme N6-(lipoyl)lysine + NADH + H+ (R07618, EC 1.8.1.4). Catalysed by dihydrolipoyl dehydrogenase: GYMC52_0961, GYMC52_2401.
  Pyridoxal <=> Pyridoxal phosphate. ATP + Pyridoxal <=> ADP + Pyridoxal phosphate (R00174, EC 2.7.1.35). Catalysed by pyridoxine kinase: GYMC52_3547.
  L-Methionine => S-Adenosyl-L-methionine. Orthophosphate + Diphosphate + S-Adenosyl-L-methionine <=> ATP + L-Methionine + H2O (R00177, EC 2.5.1.6). Catalysed by S-adenosylmethionine synthetase: GYMC52_2895.
  Nicotinate => Nicotinate D-ribonucleotide. Nicotinate D-ribonucleotide + Diphosphate + ADP + Orthophosphate <=> Nicotinate + 5-Phospho-alpha-D-ribose 1-diphosphate + ATP + H2O + H+ (R01724, EC 6.3.4.21). Catalysed by nicotinate phosphoribosyltransferase: GYMC52_1759.
  Cob(I)alamin => Cobamide coenzyme. ATP + Cob(I)alamin <=> Triphosphate + Cobamide coenzyme (R01492, EC 2.5.1.17). Catalysed by cob(I)alamin adenosyltransferase: GYMC52_2237; cob(I)alamin adenosyltransferase: GYMC52_1734.
  Pyridoxine <=> Pyridoxine phosphate. ATP + Pyridoxine <=> ADP + Pyridoxine phosphate (R01909, EC 2.7.1.35). Catalysed by pyridoxine kinase: GYMC52_3547.
  L-Cysteine => [Enzyme]-S-sulfanylcysteine. [Enzyme]-cysteine + L-Cysteine <=> [Enzyme]-S-sulfanylcysteine + L-Alanine (R07460, EC 2.8.1.7). Catalysed by cysteine desulfurase: GYMC52_2599, GYMC52_2637, GYMC52_2832.
  7,8-Dihydrobiopterin => Tetrahydrobiopterin. Tetrahydrobiopterin + NADP+ <=> 7,8-Dihydrobiopterin + NADPH + H+ (R11765, EC 1.5.1.3). Catalysed by dihydrofolate reductase: GYMC52_1719.
  THF-polyglutamate <=> THF-polyglutamate. ATP + THF-polyglutamate(n) + L-Glutamate <=> ADP + Orthophosphate + THF-polyglutamate(n+1) (R04241, EC 6.3.2.17). Catalysed by dihydrofolate synthase / folylpolyglutamate synthase: GYMC52_2673.

The pathway described above: Biosynthesis of cofactors - Geobacillus sp. Y412MC52
KEGG pathway gya01240

Modules complete in this genome
  Riboflavin biosynthesis, plants and bacteria, GTP => riboflavin/FMN/FAD (M00125)
  Tetrahydrofolate biosynthesis, GTP => THF (M00126)
  Adenine ribonucleotide biosynthesis, IMP => ADP,ATP (M00049)
  Pyrimidine ribonucleotide biosynthesis, UMP => UDP/UTP,CDP/CTP (M00052)
  NAD biosynthesis, aspartate => quinolinate => NAD (M00115)
  Menaquinone biosynthesis, chorismate (+ polyprenyl-PP) => menaquinol (M00116)
  Pantothenate biosynthesis, valine/L-aspartate => pantothenate (M00119)
  Coenzyme A biosynthesis, pantothenate => CoA (M00120)
  Cobalamin biosynthesis, cobyrinate a,c-diamide => cobalamin (M00122)
  Biotin biosynthesis, pimeloyl-ACP/CoA => biotin (M00123)
  Siroheme biosynthesis, glutamyl-tRNA => siroheme (M00846)
  Lipoic acid biosynthesis, animals and bacteria, octanoyl-ACP => dihydrolipoyl-H => dihydrolipoyl-E2 (M00883)
  Molybdenum cofactor biosynthesis, GTP => molybdenum cofactor (M00880)
  Heme biosynthesis, bacteria, glutamyl-tRNA => coproporphyrin III => heme (M00926)
  Pyridoxal phosphate biosynthesis, R5P + glyceraldehyde-3P + glutamine => pyridoxal-P (M00916)
